adenosine ribonucleotides de novo biosynthesis in an organism or community that the file does not name
Subsystem of output_orthofinder_from_ec042 (PaulineGHG/aucomana), a genome-scale metabolic model of an organism or community that the file does not name. It holds 3 reactions and 3 genes.

1. adenylate kinase
   ATP + AMP ⇌ 2 ADP  (cytosol)
   Genes: EcHS_A0551

2. adenylosuccinate synthetase
   GTP + L-aspartate + IMP → 2 H+ + adenylo-succinate + phosphate + GDP  (cytosol)
   Genes: EcHS_A4420

3. adenylosuccinate lyase
   adenylo-succinate ⇌ AMP + fumarate  (cytosol)
   Genes: EcHS_A1251

Genes: EcHS_A0551, EcHS_A4420, EcHS_A1251